SRR9206471.asm1 (Gibbons-Lab/2021_microbiome_course_data): Energy Production and Conversion
Organism: an organism or community that the file does not name
7 reactions and 6 genes.
The model file names no subsystems; reactions are grouped by the subsystem or pathway that their identifiers have in BiGG, VMH, KEGG or MetaCyc, so a group may be only a fragment of its pathway.

reaction | equation | compartment | EC | gene rule | PMID
ACLS_a: Acetolactate synthase | H+ + Pyruvate + Thiamine diphosphate → CO2 + Hydroxy ethyl Thiamin diphosphate | cytosol | 2.2.1.6 | k141_41_21 | -
ICITRED: Isocitrate:NADP+ oxidoreductase (decarboxylating) | Isocitrate + NADP+ ⇌ H+ + NADPH + Oxalosuccinate | cytosol | - | k141_27_122 | -
OSUCCL: Oxalosuccinate carboxy-lyase (2-oxoglutarate-forming) | H+ + Oxalosuccinate → 2-Oxoglutarate + CO2 | cytosol | - | k141_27_122 | -
PFK_4: Phosphofructokinase (s7p) | ATP + Sedoheptulose 7-phosphate → ADP + Sedoheptulose 1,7-bisphosphate + H+ | cytosol | - | k141_27_117 | -
POX3: Pyruvate:menaquinone oxidoreductase | H2O + Menaquinone 7 + Pyruvate → Acetate + CO2 + Menaquinol 7 | cytosol | - | k141_158_32 | -
ACS_1: Acetyl-CoA synthetase | Acetate + ATP + CoA → Acetyl-CoA + AMP + Diphosphate | cytosol | - | k141_107_58 | -
SUCD2: Succinate dehydrogenase dehydrogenase (menaquinone 8 as acceptor) | FAD + 2 H+ + Menaquinone 7 + Succinate → FADH2 + Fumarate + Menaquinol 7 | cytosol | - | k141_78_2 | -